# Non-homologous end-joining - Xanthomonas sp. CFBP 8445
KEGG pathway xab03450
Organism: Xanthomonas sp. CFBP 8445 (Prokaryotes > Bacteria > other Gammaproteobacteria > Xanthomonas)
Projected from a reference pathway through KEGG orthologs, so not all of it need apply to this organism.
Only part of this genome's gene assignments is listed here.
Class: Genetic Information Processing > Replication and repair

Genes
- ligD (NUG21_01040): bifunctional non-homologous end joining protein LigD [K01971; EC 6.5.1.1]
- NUG21_00170: Ku protein [K10979]
